Inositol phosphate metabolism in Escherichia coli P0299917 6
Subsystem of AGORA2 Escherichia coli P0299917 6, a genome-scale metabolic model of Escherichia coli P0299917 6, version 2.01. It holds 3 reactions and 1 gene.

- H2O + 1D-myo-inositol 1-phosphate(2-) => myo-inositol + phosphate in the cytosol. Myo-Inositol 1-Phosphatase (EC 3.1.3.25), encoded by ECP02999176_RS14335.
- H2O + 1D-myo-inositol 3-phosphate(2-) => myo-inositol + phosphate in the cytosol. Myo-Inositol 3-Phosphatase (EC 3.1.3.25), encoded by ECP02999176_RS14335.
- H2O + 1D-myo-inositol 4-phosphate(2-) => myo-inositol + phosphate in the cytosol. Myo-Inositol 4-Phosphatase (EC 3.1.3.25), encoded by ECP02999176_RS14335.